Path2Models BMID000000142581: Thiamine metabolism
Organism: Listeria monocytogenes SLCC2372
11 reactions and 11 genes.
The model assigns no subsystems; reactions are grouped by the KEGG pathway of their KEGG reaction, so a group may be only a fragment of its pathway. Arrows are two-way because the pipeline did not curate directions.

1. ATP:thiamine-diphosphate phosphotransferase (MNXR55955_i), EC 2.7.4.15, 2.7.6.2
   Thiamin triphosphate + ADP ⇌ ATP + Thiamine diphosphate  (intracellular)
   Genes: LMOSLCC2372_1883

2. ATP:thiamine diphosphotransferase (MNXR59170_i), EC 2.7.6.2
   H(+) + AMP + Thiamine diphosphate ⇌ ATP + Thiamine  (intracellular)
   Genes: LMOSLCC2372_1883

3. Thiamin hydrolase (MNXR59331_i), EC 3.5.99.2
   H2O + Thiamine ⇌ H(+) + 4-amino-5-hydroxymethyl-2-methylpyrimidine + 5-(2-hydroxyethyl)-4-methylthiazole  (intracellular)
   Genes: LMOSLCC2372_0317

4. ATP:4-amino-5-hydroxymethyl-2-methylpyrimidine 5-phosphotransferase (MNXR2985_i), EC 2.7.1.49
   H(+) + ADP + 4-amino-2-methyl-5-phosphonatomethylpyrimidine(2-) ⇌ ATP + 4-amino-5-hydroxymethyl-2-methylpyrimidine  (intracellular)
   Genes: LMOSLCC2372_0319

5. ATP:4-methyl-5-(2-hydroxyethyl)-thiazole 2-phosphotransferase (MNXR2946_i), EC 2.7.1.50
   H(+) + ADP + 4-methyl-5-(2-phosphonatooxyethyl)thiazole(2-) ⇌ ATP + 5-(2-hydroxyethyl)-4-methylthiazole  (intracellular)
   Genes: LMOSLCC2372_0318

6. Thiamin-triphosphate phosphohydrolase (MNXR55944_i), EC 3.6.1.28
   Thiamin triphosphate + H2O ⇌ H(+) + Thiamine diphosphate + phosphate  (intracellular)
   Genes: LMOSLCC2372_1883

7. L-cysteine:[ThiI] sulfurtransferase (MNXR48815_i), EC 2.8.1.7
   L-cysteine zwitterion + [Enzyme]-cysteine ⇌ L-alanine zwitterion + [Enzyme]-S-sulfanylcysteine  (intracellular)
   Genes: LMOSLCC2372_1575 or LMOSLCC2372_1658 or LMOSLCC2372_2089 or LMOSLCC2372_2476

8. R07461 (MNXR17315_i)
   [Enzyme]-S-sulfanylcysteine + C15813 ⇌ C15814  (intracellular)
   Genes: LMOSLCC2372_1657

9. ATP:4-amino-2-methyl-5-phosphomethylpyrimidine phosphotransferase (MNXR55840_i), EC 2.7.4.7
   2-Methyl-4-amino-5-hydroxymethylpyrimidine diphosphate + ADP ⇌ ATP + 4-amino-2-methyl-5-phosphonatomethylpyrimidine(2-)  (intracellular)
   Genes: LMOSLCC2372_0319

10. 2-methyl-4-amino-5-hydroxymethylpyrimidine-diphosphate:4-methyl-5-(2-phosphoethyl)-thiazole 2-methyl-4-aminopyridine-5-methenyltransferase (MNXR55960_i), EC 2.5.1.3
   H(+) + 2-Methyl-4-amino-5-hydroxymethylpyrimidine diphosphate + 4-methyl-5-(2-phosphonatooxyethyl)thiazole(2-) ⇌ diphosphate(3-) + thiamine(1+) monophosphate(2-)  (intracellular)
   Genes: LMOSLCC2372_0320

11. 1-Deoxy-D-xylulose-5-phosphate pyruvate-lyase (carboxylating) (MNXR1819_i), EC 2.2.1.7
   H(+) + pyruvate + D-glyceraldehyde 3-phosphate ⇌ CO(2) + 1-deoxy-D-xylulose 5-phosphate(2-)  (intracellular)
   Genes: LMOSLCC2372_1426

Genes: LMOSLCC2372_1883, LMOSLCC2372_0317, LMOSLCC2372_1657, LMOSLCC2372_1575, LMOSLCC2372_1658, LMOSLCC2372_2089, LMOSLCC2372_2476, LMOSLCC2372_0318, LMOSLCC2372_0319, LMOSLCC2372_0320, LMOSLCC2372_1426